One subsystem of S21_minglc_871_04-11-2021 (andreas-wagner-uzh/community-assembly-2022), a genome-scale metabolic model of an organism or community that the file does not name: 5 reactions.
The model file names no subsystems; reactions are grouped by the subsystem or pathway that their identifiers have in BiGG, VMH, KEGG or MetaCyc, so a group may be only a fragment of its pathway.

- NADPH + O2 + H+ + Phenol → H2O + NADP + Catechol in the cytosol. phenol,NADPH:oxogen oxidoreductase (2-hydroxylating), no gene assigned.
- CO2 + Phenol → 4hbz in the cytosol. 4-Hydroxybenzoate carboxy-lyase, no gene assigned.
- 2 H+ + Hydroxybenzoquinone → H2O + Chinone in the cytosol. rxn04669, no gene assigned.
- NADPH + H+ + Chinone → NADP + Quinol in the cytosol. NADPH:p-benzoquinone oxidoreductase, no gene assigned.
- Benzoylformate → CO2 + Benzaldehyde in the cytosol. benzoylformate carboxy-lyase, no gene assigned.

Subsystem: Aminobenzoate degradation